Pathway: Degradation of flavonoids - Synechococcus sp. CC9605
KEGG pathway syd00946
Organism: Synechococcus sp. CC9605 (Prokaryotes > Bacteria > Cyanobacteriota > Synechococcus)
The steps and any description are KEGG's general ones. This genome's genes are matched to them by orthology.
Class: Metabolism > Biosynthesis of other secondary metabolites

Flavonoids are polyphenolic compounds with the C6-C3-C6 skeleton structure. Natural flavonoids, including their O-glycoside and C-glycoside forms, are synthesized as plant secondary metabolites and thus ubiquitously found in foods of plant origin. Because of the potential health benefits of dietary flavonoids, there has been much interest in characterizing the involvement of gut microbiome and identifying key metabolites and their interactions. For example, equol metabolized from soy products is known to have estrogenic activity.

Reactions:
* Daidzin => Daidzein. Daidzin + H2O <=> Daidzein + beta-D-Glucose (R13051, EC 3.2.1.21). Catalysed by beta-glucosidase: Syncc9605_2351.
* Genistin => Genistein. Genistin + H2O <=> Genistein + beta-D-Glucose (R13052, EC 3.2.1.21). Catalysed by beta-glucosidase: Syncc9605_2351.
* Isoquercitrin => Quercetin. Isoquercitrin + H2O <=> Quercetin + beta-D-Glucose (R13065, EC 3.2.1.21). Catalysed by beta-glucosidase: Syncc9605_2351.
* Naringenin 7-O-beta-D-glucoside => Naringenin. Naringenin 7-O-beta-D-glucoside + H2O <=> Naringenin + beta-D-Glucose (R13081, EC 3.2.1.21). Catalysed by beta-glucosidase: Syncc9605_2351.
